Cardiolipin Biosynthesis CL(18:2(9Z,12Z)/22:5(7Z,10Z,13Z,16Z,19Z)/20:4(5Z,8Z,11Z,14Z)/20:4(5Z,8Z,11Z,14Z)) (SMP0071925, PW072941)

Organism: Mus musculus
Category: Metabolite Pathway / Metabolic
Propagated by homology from SMP0029512

Reactions:
1. NADH + Dihydroxyacetone phosphate + Hydrogen Ion => NAD + Glycerol 3-phosphate; catalyst: Glycerol-3-phosphate dehydrogenase [NAD(+)], cytoplasmic (Gpd1)
2. Linoleoyl-CoA + Glycerol 3-phosphate => Coenzyme A + LPA(18:2(9Z,12Z)/0:0); catalyst: Glycerol-3-phosphate acyltransferase 1, mitochondrial (Gpam)
3. Clupanodonoyl-CoA + LPA(18:2(9Z,12Z)/0:0) => Coenzyme A + PA(18:2(9Z,12Z)/22:5(7Z,10Z,13Z,16Z,19Z)); catalyst: 1-acyl-sn-glycerol-3-phosphate acyltransferase epsilon (Agpat5)
4. Transport: PA(18:2(9Z,12Z)/22:5(7Z,10Z,13Z,16Z,19Z)) [Mitochondrial Outer Membrane] => PA(18:2(9Z,12Z)/22:5(7Z,10Z,13Z,16Z,19Z)) [Mitochondrial Inner Membrane]
5. PA(18:2(9Z,12Z)/22:5(7Z,10Z,13Z,16Z,19Z)) + Cytidine triphosphate => CDP-DG(18:2(9Z,12Z)/22:5(7Z,10Z,13Z,16Z,19Z)) + Pyrophosphate; catalyst: Phosphatidate cytidylyltransferase 2 (Cds2); EC 2.7.7.41
6. CDP-DG(18:2(9Z,12Z)/22:5(7Z,10Z,13Z,16Z,19Z)) + Glycerol 3-phosphate => Cytidine monophosphate + PGP(18:2(9Z,12Z)/22:5(7Z,10Z,13Z,16Z,19Z)); catalyst: CDP-diacylglycerol--glycerol-3-phosphate 3-phosphatidyltransferase, mitochondrial (Pgs1); EC 2.7.8.5
7. Water + PGP(18:2(9Z,12Z)/22:5(7Z,10Z,13Z,16Z,19Z)) => PG(18:2(9Z,12Z)/22:5(7Z,10Z,13Z,16Z,19Z)) + Phosphate; catalyst: Phosphatidylglycerophosphatase and protein-tyrosine phosphatase 1 (Ptpmt1)
8. PG(18:2(9Z,12Z)/22:5(7Z,10Z,13Z,16Z,19Z)) + CDP-DG(20:4(5Z,8Z,11Z,14Z)/20:4(5Z,8Z,11Z,14Z)) => Cytidine monophosphate + CL(18:2(9Z,12Z)/22:5(7Z,10Z,13Z,16Z,19Z)/20:4(5Z,8Z,11Z,14Z)/20:4(5Z,8Z,11Z,14Z)); catalyst: Cardiolipin synthase (CMP-forming) (Crls1)

Linked pathways:
Glycolysis via Dihydroxyacetone phosphate

Proteins:
Glycerol-3-phosphate acyltransferase 1, mitochondrial (Gpam, Q61586); Phosphatidylglycerophosphatase and protein-tyrosine phosphatase 1 (Ptpmt1, Q66GT5); CDP-diacylglycerol--glycerol-3-phosphate 3-phosphatidyltransferase, mitochondrial (Pgs1, Q8BHF7); Phosphatidate cytidylyltransferase 2 (Cds2, Q99L43); 1-acyl-sn-glycerol-3-phosphate acyltransferase epsilon (Agpat5, Q9D1E8); Cardiolipin synthase (CMP-forming) (Crls1, Q80ZM8); Glycerol-3-phosphate dehydrogenase [NAD(+)], cytoplasmic (Gpd1, P13707)

Metabolites:
CDP-DG(18:2(9Z,12Z)/22:5(7Z,10Z,13Z,16Z,19Z)); CDP-DG(20:4(5Z,8Z,11Z,14Z)/20:4(5Z,8Z,11Z,14Z)); CL(18:2(9Z,12Z)/22:5(7Z,10Z,13Z,16Z,19Z)/20:4(5Z,8Z,11Z,14Z)/20:4(5Z,8Z,11Z,14Z)); Clupanodonoyl-CoA; Coenzyme A; Cytidine monophosphate; Cytidine triphosphate; Dihydroxyacetone phosphate; Glycerol 3-phosphate; Hydrogen Ion; LPA(18:2(9Z,12Z)/0:0); Linoleoyl-CoA; NAD; NADH; PA(18:2(9Z,12Z)/22:5(7Z,10Z,13Z,16Z,19Z)); PG(18:2(9Z,12Z)/22:5(7Z,10Z,13Z,16Z,19Z)); PGP(18:2(9Z,12Z)/22:5(7Z,10Z,13Z,16Z,19Z)); Phosphate; Pyrophosphate; Water

Summary:
Cardiolipin (CL) is an important component of the inner mitochondrial membrane where it constitutes about 20% of the total lipid composition. It is essential for the optimal function of numerous enzymes that are involved in mitochondrial energy metabolism (Wikipedia). Cardiolipin biosynthesis occurs mainly in the mitochondria, but there also exists an alternative synthesis route for CDP-diacylglycerol that takes place in the endoplasmic reticulum. This second route may supplement this pathway. All membrane-localized enzymes are coloured dark green in the image. First, dihydroxyacetone phosphate (or glycerone phosphate) from glycolysis is used by the cytosolic enzyme glycerol-3-phosphate dehydrogenase [NAD(+)] to synthesize sn-glycerol 3-phosphate. Second, the mitochondrial outer membrane enzyme glycerol-3-phosphate acyltransferase esterifies an acyl-group to the sn-1 position of sn-glycerol 3-phosphate to form 1-acyl-sn-glycerol 3-phosphate (lysophosphatidic acid or LPA). Third, the enzyme 1-acyl-sn-glycerol-3-phosphate acyltransferase converts LPA into phosphatidic acid (PA or 1,2-diacyl-sn-glycerol 3-phosphate) by esterifying an acyl-group to the sn-2 position of the glycerol backbone. PA is then transferred to the inner mitochondrial membrane to continue cardiolipin synthesis. Fourth, magnesium-dependent phosphatidate cytidylyltransferase catalyzes the conversion of PA into CDP-diacylglycerol. Fifth, CDP-diacylglycerol--glycerol-3-phosphate 3-phosphatidyltransferase synthesizes phosphatidylglycerophosphate (PGP). Sixth, phosphatidylglycerophosphatase and protein-tyrosine phosphatase dephosphorylates PGP to form phosphatidylglycerol (PG). Last, cardiolipin synthase catalyzes the synthesis of cardiolipin by transferring a phosphatidyl group from a second CDP-diacylglycerol to PG. It requires a divalent metal cation cofactor.